One subsystem of AGORA2 Staphylococcus epidermidis UC7032, a genome-scale metabolic model of Staphylococcus epidermidis UC7032, version 2.01: 7 reactions and 5 genes.

- 5-Aminosalicylic Acid (Mesalamine) [extracellular space] + Acetyl-CoA [cytosol] => N-Acetyl-5-Aminosalicylic Acid [extracellular space] + CoA [cytosol]. 5-aminosalicylic acid acetylation, encoded by 1327991.3.1805_49.peg.
- O2 [extracellular space] + R788 (Fostamatinib) [extracellular space] => CO2 [extracellular space] + H+ [cytosol] + phosphate [cytosol] + R406 [extracellular space]. Glycerone Phosphate Phosphohydrolase (Fostamatinib), encoded by 1327991.3.1005.peg.
- Chloramphenicol + H+ + NADPH <=> H2O + NADP+ + Nitrosochloramphenicol in the cytosol. Chloramphenicol Microbiota nitroreduction, encoded by 1327991.3.1074.peg or 1327991.3.847.peg.
- Clonazepam + 3 H+ + 3 NADPH <=> 7-Aminoclonazepam + 2 H2O + 3 NADP+ in the cytosol. Clonazepam Microbiota nitroreduction, encoded by 1327991.3.1074.peg or 1327991.3.847.peg.
- Gemcitabine + H2O + H+ => 2,2-Difluorodeoxyuridine + Ammonium in the cytosol. Cytidine Deaminase (Gemcitabine), encoded by 1327991.3.2122.peg.
- Acetyl-CoA [cytosol] + Isoniazid [extracellular space] <=> N-Acetylisoniazid [extracellular space] + CoA [cytosol]. 5-aminosalicylic acid acetylation, encoded by 1327991.3.1805_49.peg.
- 3 H+ + 3 NADPH + Nitrazepam, Benzalin, Neozepam <=> 7-Amino Nitrozepam + 2 H2O + 3 NADP+ in the cytosol. Nitrazepam Microbiota nitroreduction, encoded by 1327991.3.1074.peg or 1327991.3.847.peg.

Subsystem: Drug metabolism